Path2Models BMID000000140569: Phenylpropanoid biosynthesis
Organism: Synechococcus sp. (strain CC9605)
5 reactions and 2 genes.
The model assigns no subsystems; reactions are grouped by the KEGG pathway of their KEGG reaction, so a group may be only a fragment of its pathway. Arrows are two-way because the pipeline did not curate directions.

- 4-hydroxycinnamyl alcohol <=> p-hydroxyphenyl lignin in the intracellular. Donor:hydrogen-peroxide oxidoreductase (EC 1.11.1.21, 1.11.1.7), encoded by Syncc9605_0181.
- coniferol <=> guaiacyl lignin in the intracellular. Donor:hydrogen-peroxide oxidoreductase (EC 1.11.1.21, 1.11.1.7), encoded by Syncc9605_0181.
- sinapyl alcohol <=> syringal lignin in the intracellular. Donor:hydrogen-peroxide oxidoreductase (EC 1.11.1.21, 1.11.1.7), encoded by Syncc9605_0181.
- H2O + cis-beta-D-glucosyl-2-hydroxycinnamate <=> cis-2-coumarate + D-glucopyranose in the intracellular. beta-D-Glucosyl-2-coumarinate glucohydrolase (EC 3.2.1.21), encoded by Syncc9605_2351.
- H2O + coumarin <=> H(+) + cis-2-coumarate in the intracellular. R04999, no gene assigned.

Genes: Syncc9605_0181, Syncc9605_2351